Cardiolipin Biosynthesis CL(22:5(7Z,10Z,13Z,16Z,19Z)/18:0/16:1(9Z)/20:4(5Z,8Z,11Z,14Z)) (SMP0695736)

Organism: Rattus norvegicus
Category: Metabolite Pathway / Metabolic

Summary
Cardiolipin (CL) is an important component of the inner mitochondrial membrane where it constitutes about 20% of the total lipid composition. It is essential for the optimal function of numerous enzymes that are involved in mitochondrial energy metabolism (Wikipedia). Cardiolipin biosynthesis occurs mainly in the mitochondria, but there also exists an alternative synthesis route for CDP-diacylglycerol that takes place in the endoplasmic reticulum. This second route may supplement this pathway. All membrane-localized enzymes are coloured dark green in the image. First, dihydroxyacetone phosphate (or glycerone phosphate) from glycolysis is used by the cytosolic enzyme glycerol-3-phosphate dehydrogenase [NAD(+)] to synthesize sn-glycerol 3-phosphate. Second, the mitochondrial outer membrane enzyme glycerol-3-phosphate acyltransferase esterifies an acyl-group to the sn-1 position of sn-glycerol 3-phosphate to form 1-acyl-sn-glycerol 3-phosphate (lysophosphatidic acid or LPA). Third, the enzyme 1-acyl-sn-glycerol-3-phosphate acyltransferase converts LPA into phosphatidic acid (PA or 1,2-diacyl-sn-glycerol 3-phosphate) by esterifying an acyl-group to the sn-2 position of the glycerol backbone. PA is then transferred to the inner mitochondrial membrane to continue cardiolipin synthesis. Fourth, magnesium-dependent phosphatidate cytidylyltransferase catalyzes the conversion of PA into CDP-diacylglycerol. Fifth, CDP-diacylglycerol--glycerol-3-phosphate 3-phosphatidyltransferase synthesizes phosphatidylglycerophosphate (PGP). Sixth, phosphatidylglycerophosphatase and protein-tyrosine phosphatase dephosphorylates PGP to form phosphatidylglycerol (PG). Last, cardiolipin synthase catalyzes the synthesis of cardiolipin by transferring a phosphatidyl group from a second CDP-diacylglycerol to PG. It requires a divalent metal cation cofactor.

References
PMID 15057822, PMID 22673903, PMID 15489334, PMID 15632090